Pathway: Phosphotransferase system (PTS) - Staphylococcus aureus subsp. aureus ST398 (MRSA)
KEGG pathway sug02060
Organism: Staphylococcus aureus subsp. aureus ST398 (MRSA) (Prokaryotes > Bacteria > Bacilli > Staphylococcus)
Derived from the reference map by orthology, which does not show that the pathway is active here.
Class: Environmental Information Processing > Membrane transport

[Interactions and regulation (reference wiring, genes placed by orthology)]
  ptsP activates SAPIG1080 [ptsH] by phosphorylation.
  SAPIG1080 [ptsH] activates SAPIG1423 [crr], nagE, the complex of SAPIG0254 [malX] + SAPIG1423 [crr], SAPIG0210 [scrA]/SAPIG2432 [scrA], the complex of treP + SAPIG1423 [crr], the complex of SAPIG2250 [lacE] + SAPIG2251 [lacF], SAPIG2213 [cmtB]/SAPIG2210 [mtlA], the complex of SAPIG0258 [gatB] + SAPIG0259 [gatC] + SAPIG0257 [gatA], the complex of SAPIG0410 [ulaA] + SAPIG0412 [ulaC] + SAPIG0411 [ulaB], ptsG and SAPIG2691 [manP] by phosphorylation.
  SAPIG1423 [crr] is linked to D-Glucose 6-phosphate (relation type not given).
  ptsG is linked to D-Glucose 6-phosphate (relation type not given).
  nagE is linked to N-Acetyl-D-glucosamine 6-phosphate (relation type not given).
  The complex of SAPIG0254 [malX] + SAPIG1423 [crr] is linked to Maltose 6'-phosphate/D-Glucose 6-phosphate (relation type not given).
  SAPIG0210 [scrA]/SAPIG2432 [scrA] is linked to Sucrose 6-phosphate (relation type not given).
  SAPIG1423 [crr] is linked to Arbutin 6-phosphate/Salicin 6-phosphate/6-Phospho-beta-D-glucosyl-(1,4)-D-glucose (relation type not given).
  SAPIG1423 [crr] is linked to N-Acetylmuramic acid 6-phosphate (relation type not given).
  The complex of treP + SAPIG1423 [crr] is linked to alpha,alpha'-Trehalose 6-phosphate (relation type not given).
  The complex of SAPIG0258 [gatB] + SAPIG0259 [gatC] + SAPIG0257 [gatA] is linked to Galactitol 1-phosphate (relation type not given).
  SAPIG2691 [manP] activates D-Mannose 6-phosphate by phosphorylation.
  SAPIG2213 [cmtB]/SAPIG2210 [mtlA] is linked to D-Mannitol 1-phosphate (relation type not given).
  The complex of SAPIG2250 [lacE] + SAPIG2251 [lacF] is linked to Lactose 6'-phosphate (relation type not given).
  The complex of SAPIG0410 [ulaA] + SAPIG0412 [ulaC] + SAPIG0411 [ulaB] is linked to L-Ascorbate 6-phosphate (relation type not given).
  SAPIG1080 [ptsH] activates SAPIG0777 [fruA] by phosphorylation.
  D-Glucose is linked to SAPIG1423 [crr] (relation type not given).
  pfkB is linked to beta-D-Fructose 1,6-bisphosphate (relation type not given).
  N-Acetyl-D-glucosamine is linked to nagE (relation type not given).
  Maltose/D-Glucose is linked to the complex of SAPIG0254 [malX] + SAPIG1423 [crr] (relation type not given).
  D-Glucose/D-Glucoside is linked to ptsG (relation type not given).
  Sucrose is linked to SAPIG0210 [scrA]/SAPIG2432 [scrA] (relation type not given).
  Arbutin/Salicin/Cellobiose is linked to SAPIG1423 [crr] (relation type not given).
  alpha,alpha-Trehalose is linked to the complex of treP + SAPIG1423 [crr] (relation type not given).
  N-Acetylmuramate is linked to SAPIG1423 [crr] (relation type not given).
  Galactitol is linked to the complex of SAPIG0258 [gatB] + SAPIG0259 [gatC] + SAPIG0257 [gatA] (relation type not given).
  Lactose is linked to the complex of SAPIG2250 [lacE] + SAPIG2251 [lacF] (relation type not given).
  Mannitol is linked to SAPIG2213 [cmtB]/SAPIG2210 [mtlA] (relation type not given).
  D-Mannose activates SAPIG2691 [manP] by phosphorylation.
  Ascorbate is linked to the complex of SAPIG0410 [ulaA] + SAPIG0412 [ulaC] + SAPIG0411 [ulaB] (relation type not given).

[Genes]
  ptsP (SAPIG1081): phosphoenolpyruvate-protein phosphotransferase [K08483; EC 2.7.3.9]
  SAPIG1080: phosphocarrier protein HPr (Histidine-containing protein) [K02784]
  ptsG (SAPIG0207): pts system, glucose-specific iibc component [K20118; EC 2.7.1.199]
  ptsG (SAPIG2588): pts system, glucose-specific iibc component [K20118; EC 2.7.1.199]
  SAPIG1423: pts system glucose-specific eiicba component (eiicba-glc) (eii-glc/eiii-glc) [K02777; EC 2.7.1.-]
  nagE (SAPIG1778): pts system, N-acetylglucosamine-specific iibc component [K02804; EC 2.7.1.193]
  SAPIG0254: pts system glucose-specific eiicba component (eiicba-glc) (eii-glc/eiii-glc) [K02791; EC 2.7.1.199, 2.7.1.208]
  SAPIG0210: pts system eiibc component [K02810; EC 2.7.1.211]
  SAPIG2432: pts system, sucrose-specific iibc component [K02810; EC 2.7.1.211]
  SAPIG2374: pts system maltose-specific eiicb component [K02750; EC 2.7.1.208, 2.7.1.-]
  treP (SAPIG0540): pts system, trehalose-specific iibc component [K02819; EC 2.7.1.201]
  SAPIG2691: phosphotransferase system, fructose-specific iiabc component [K25814; EC 2.7.1.191]
  SAPIG2213: mannitol-specific phosphotransferase enzyme iia component (pts system mannitol-specific eiia component) (eiia-mtl) (eiii-mtl) [K02798; EC 2.7.1.197]
  SAPIG2210: pts system mannitol-specific eiicba component (eiicba-mtl) (eii-mtl) [K02800; EC 2.7.1.197]
  SAPIG2251: lactose-specific phosphotransferase enzyme iia component (pts system lactose-specific eiia component) (eiia-lac) (eiii-lac) [K02786; EC 2.7.1.207]
  SAPIG2250: PTS system, lactose-specific IIC component [K02788; EC 2.7.1.207]
  SAPIG0257: phosphoenolpyruvate-dependent sugar phosphotransferase system, eiia 2, putative [K02773; EC 2.7.1.200]
  SAPIG0258: PTS system galactitol-specific enzyme II B component [K02774; EC 2.7.1.200]
  SAPIG0259: galactitol permease iic component (pts system galactitol-specific eiiccomponent) (eiic-gat) [K02775]
  SAPIG0412: transcription antiterminator, BglG family [K02821; EC 2.7.1.194]
  SAPIG0411: PTS sysytem, mannitol-specific enzyme II, B component [K02822; EC 2.7.1.194]
  SAPIG0410: ascorbate-specific PTS system enzyme IIC [K03475]
  SAPIG0777: fructose specific permease [K02770; EC 2.7.1.202]
  pfkB (SAPIG0776): 1-phosphofructokinase [K00882; EC 2.7.1.56]
